One subsystem of Path2Models BMID000000140605, a genome-scale metabolic model of Legionella pneumophila (strain Paris): 1 reaction and 1 gene.
The model assigns no subsystems; reactions are grouped by the KEGG pathway of their KEGG reaction, so a group may be only a fragment of its pathway. Arrows are two-way because the pipeline did not curate directions.

reaction | equation | compartment | EC | gene rule | PMID
delta2-isopentenyl-diphosphate:tRNA isopentenyltransferase | Dimethylallyl diphosphate + polynucleotide <-> diphosphate(3-) + tRNA containing 6-isopentenyladenosine | intracellular | 2.5.1.75, 2.5.1.8 | lpp2751 | -

Subsystem: Zeatin biosynthesis